One subsystem of SRR9220113.asm1 (Gibbons-Lab/2021_microbiome_course_data), a genome-scale metabolic model of an organism or community that the file does not name: 8 reactions and 11 genes.
The model file names no subsystems; reactions are grouped by the subsystem or pathway that their identifiers have in BiGG, VMH, KEGG or MetaCyc, so a group may be only a fragment of its pathway.

1. Isocitrate lyase, EC 4.1.3.1
   Isocitrate → Glyoxylate + Succinate  (cytosol)
   Genes: k141_46_13

2. Malate synthase, EC 2.3.3.9
   Acetyl-CoA + Glyoxylate + H2O → CoA + H+ + L-Malate  (cytosol)
   Genes: k141_179_7 or k141_46_14

3. Malic enzyme (NAD), EC 1.1.1.38, 1.1.1.39
   L-Malate + NAD+ → CO2 + NADH + Pyruvate  (cytosol)
   Genes: k141_143_4 or k141_162_11

4. Malic enzyme (NADP), EC 1.1.1.40
   L-Malate + NADP+ → CO2 + NADPH + Pyruvate  (cytosol)
   Genes: k141_143_4 or k141_162_11

5. Inorganic diphosphatase, EC 3.6.1.1
   H2O + Diphosphate → H+ + 2 Phosphate  (cytosol)
   Genes: k141_143_45 or k141_252_25 or k141_304_95 or k141_81_91

6. Inorganic triphosphatase, EC 3.6.1.25
   H2O + Inorganic triphosphate → H+ + Phosphate + Diphosphate  (cytosol)
   Genes: k141_143_45 or k141_81_91

7. Phosphoenolpyruvate carboxylase, EC 4.1.1.31
   CO2 + H2O + Phosphoenolpyruvate → H+ + Oxaloacetate + Phosphate  (cytosol)
   Genes: k141_6_61

8. Phosphoenolpyruvate carboxykinase, EC 4.1.1.49
   ATP + Oxaloacetate → ADP + CO2 + Phosphoenolpyruvate  (cytosol)
   Genes: k141_91_60

Genes: k141_46_13, k141_179_7, k141_46_14, k141_143_4, k141_162_11, k141_143_45, k141_252_25, k141_304_95, k141_81_91, k141_6_61, k141_91_60

Subsystem: Anaplerotic Reactions